v4.1.2 (Halion1/dFBA-Y.lipo): Exchange and demand reactions
Organism: Yarrowia lipolytica
161 reactions.

Boundary reactions, extracellular, leaves the system: (1-3)-beta-D-glucan; (R)-carnitine; (R)-lactate; (R)-mevalonate; (R)-pantothenate; (S)-3-methyl-2-oxopentanoate; (S)-lactate; (S)-malate; 1-(sn-glycero-3-phospho)-1D-myo-inositol; 1-acylglycerophosphocholine; 2'-deoxyuridine; 2-isopropylmalate; 2-methylbutanal; 2-methylbutanol; 2-oxoglutarate; 2-phenylethanol; 3-methylbutanal; 4-aminobenzoate; 5-aminolevulinate; 5-formyltetrahydrofolic acid; 7,8-diaminononanoate; 8-amino-7-oxononanoate; 9H-xanthine; acetaldehyde; acetate; adenine; adenosine 3',5'-bismonophosphate; adenosine; allantoate; allantoin; trehalose; alpha-D-glucosamine 6-phosphate; bicarbonate; biotin; carbon dioxide; choline; citrate; cytidine; cytosine; D-arabinose; D-fructose; D-galactose; D-glucitol; D-mannose; D-ribose; D-xylose; decanoate; deoxycytidine; dTTP; episterol; ergosterol; ethanol; ethanolamine; ethyl acetate; fecosterol; FMN; folate; formate; gamma-aminobutyrate; glutathione disulfide; glutathione; glycerol; L-glycine; glycolaldehyde; glyoxylate; guanine; guanosine; hexadecanal; hypoxanthine; indol-3-ylacetaldehyde; inosine; isoamyl acetate; isoamylol; isobutanol; isobutyl acetate; isobutyraldehyde; L-alanine; L-arabinitol; L-arabinose; L-arginine; L-asparagine; L-aspartate; L-cysteine; L-glucitol; L-glutamate; L-glutamine; L-histidine; L-homoserine; L-isoleucine; L-leucine; L-lysine; L-methionine; L-phenylalanine; L-proline; L-serine; L-sorbose; L-threonine; L-tryptophan; L-tyrosine; L-valine; lanosterol; laurate; maltose; myo-inositol; nicotinate; NMN; octanoate; ornithine; oxaloacetate; palmitate; palmitoleate; phenylacetaldehyde; putrescine; pyridoxine; pyruvate; riboflavin; S-adenosyl-L-methionine; S-methyl-L-methionine; sn-glycero-3-phosphocholine; spermidine; spermine; stearate; succinate; sucrose; sulphite; taurine; TDP; thiamine; TMP; thymidine; tryptophol; uracil; urea; uridine; xanthosine; xylitol; zymosterol; 14-demethyllanosterol; ergosta-5,7,22,24(28)-tetraen-3beta-ol; butyrate; hexanoate; oleate; myristate; raffinose; melibiose; isocitrate; erythritol; D-mannitol; Propionate; Propionate.
Boundary reactions, extracellular, both ways: ammonium; H+; iron; oxygen; phosphate; potassium; sodium; sulphate; H2O.
Boundary reactions, extracellular, enters the system: D-glucose.
Boundary reactions, cytoplasm, leaves the system: biomass.